Nucleotide metabolism - Chlamydia psittaci NJ1
KEGG pathway cpsn01232
Organism: Chlamydia psittaci NJ1 (Prokaryotes > Bacteria > Chlamydiota > Chlamydia)
The steps and any description are KEGG's general ones. This genome's genes are matched to them by orthology.
Class: Pathway map

Deoxyribonucleotide biosynthesis, ADP/GDP/CDP/UDP => dATP/dGTP/dCTP/dUTP (module M00053, complete in this genome):
1. ADP => dADP. dADP + Thioredoxin disulfide + H2O <=> Thioredoxin + ADP (R02017, EC 1.17.4.1). Catalysed by ribonucleoside-diphosphate reductase alpha chain: B712_0834; ribonucleoside-diphosphate reductase beta chain: B712_0833.
2. dADP <=> dATP. ATP + dADP <=> ADP + dATP (R01137, EC 2.7.4.6). Catalysed by nucleoside-diphosphate kinase: ndk (B712_0136).
3. New starting compound: GDP => dGDP. dGDP + Thioredoxin disulfide + H2O <=> GDP + Thioredoxin (R02019, EC 1.17.4.1). Catalysed by ribonucleoside-diphosphate reductase alpha chain: B712_0834; ribonucleoside-diphosphate reductase beta chain: B712_0833.
4. dGDP <=> dGTP. ATP + dGDP <=> ADP + dGTP (R01857, EC 2.7.4.6). Catalysed by nucleoside-diphosphate kinase: ndk.
5. New starting compound: CDP => dCDP. dCDP + Thioredoxin disulfide + H2O <=> Thioredoxin + CDP (R02024, EC 1.17.4.1). Catalysed by ribonucleoside-diphosphate reductase alpha chain: B712_0834; ribonucleoside-diphosphate reductase beta chain: B712_0833.
6. dCDP <=> dCTP. ATP + dCDP <=> ADP + dCTP (R02326, EC 2.7.4.6). Catalysed by nucleoside-diphosphate kinase: ndk.
7. New starting compound: UDP <=> dUDP. dUDP + Thioredoxin disulfide + H2O <=> Thioredoxin + UDP (R02018, EC 1.17.4.1). Catalysed by ribonucleoside-diphosphate reductase alpha chain: B712_0834; ribonucleoside-diphosphate reductase beta chain: B712_0833.
8. dUDP <=> dUTP. ATP + dUDP <=> ADP + dUTP (R02331, EC 2.7.4.6). Catalysed by nucleoside-diphosphate kinase: ndk.

Guanine ribonucleotide biosynthesis, IMP => GDP,GTP (module M00050, complete in this genome):
1. IMP => Xanthosine 5'-phosphate. IMP + NAD+ + H2O <=> Xanthosine 5'-phosphate + NADH + H+ (R01130, EC 1.1.1.205). Catalysed by IMP dehydrogenase: B712_0618.
2. Xanthosine 5'-phosphate => GMP. ATP + Xanthosine 5'-phosphate + Ammonia <=> AMP + Diphosphate + GMP (R01230, EC 6.3.5.2). Catalysed by GMP synthase (glutamine-hydrolysing): guaA (B712_0617). Alternatively: ATP + Xanthosine 5'-phosphate + L-Glutamine + H2O <=> AMP + Diphosphate + GMP + L-Glutamate (R01231, EC 6.3.5.2). Catalysed by GMP synthase (glutamine-hydrolysing): guaA.
3. GMP <=> GDP. ATP + GMP <=> ADP + GDP (R00332, EC 2.7.4.8). Catalysed by guanylate kinase: gmk (B712_0700).
4. GDP <=> GTP. ATP + GDP <=> ADP + GTP (R00330, EC 2.7.4.6). Catalysed by nucleoside-diphosphate kinase: ndk.

Pyrimidine ribonucleotide biosynthesis, UMP => UDP/UTP,CDP/CTP (module M00052, complete in this genome):
1. UMP <=> UDP. ATP + UMP <=> ADP + UDP (R00158, EC 2.7.4.22). Catalysed by uridylate kinase: pyrH (B712_0054).
2. UDP <=> UTP. ATP + UDP <=> ADP + UTP (R00156, EC 2.7.4.6). Catalysed by nucleoside-diphosphate kinase: ndk.
3. UTP => CTP. ATP + UTP + Ammonia <=> ADP + Orthophosphate + CTP (R00571, EC 6.3.4.2). Catalysed by CTP synthase: pyrG (B712_0641). Alternatively: ATP + UTP + L-Glutamine + H2O <=> ADP + Orthophosphate + CTP + L-Glutamate (R00573, EC 6.3.4.2). Catalysed by CTP synthase: pyrG.
4. CTP <=> CDP. ATP + CDP <=> ADP + CTP (R00570, EC 2.7.4.6). Catalysed by nucleoside-diphosphate kinase: ndk.

Pyrimidine deoxyribonucleotide biosynthesis, UDP => dTTP (module M00938, partly present):
1. UDP <=> dUDP. Reaction R02018 (B712_0834, B712_0833), as in step 7 of module M00053.
2. dUDP <=> dUTP. Reaction R02331 (ndk), as in step 8 of module M00053.
3. dUTP => dUMP. dUTP + H2O <=> dUMP + Diphosphate (R02100, EC 3.6.1.23). Catalysed by dUTP diphosphatase: dut (B712_0377).
4. dUMP => dTMP. Reaction R02101 or R06613. No gene is listed for this step.
5. dTMP => dTDP. ATP + dTMP <=> ADP + dTDP (R02094, EC 2.7.4.9). Catalysed by dTMP kinase: tmk (B712_0554).
6. dTDP <=> dTTP. ATP + dTDP <=> ADP + dTTP (R02093, EC 2.7.4.6). Catalysed by nucleoside-diphosphate kinase: ndk.

Adenine ribonucleotide degradation, AMP => Urate (module M00958, partly present):
1. AMP => IMP. Reaction R00181. No gene is listed for this step.
2. IMP => Inosine. IMP + H2O <=> Inosine + Orthophosphate (R01126, EC 3.1.3.5). Catalysed by 5'/3'-nucleotidase: surE (B712_0568).
3. From the substrate of step 1: AMP => Adenosine. AMP + H2O <=> Adenosine + Orthophosphate (R00183, EC 3.1.3.5). Catalysed by 5'/3'-nucleotidase: surE.
4. Adenosine => Inosine. Adenosine + H2O <=> Inosine + Ammonia (R01560, EC 3.5.4.4). Catalysed by purine-nucleoside/S-methyl-5'-thioadenosine phosphorylase / adenosine deaminase: B712_0461.
5. Inosine <=> Hypoxanthine. Inosine + Orthophosphate <=> Hypoxanthine + alpha-D-Ribose 1-phosphate (R01863, EC 2.4.2.1). Catalysed by purine-nucleoside/S-methyl-5'-thioadenosine phosphorylase / adenosine deaminase: B712_0461.
6. Hypoxanthine => Xanthine. Reaction R01768 or R01769. No gene is listed for this step.
7. Xanthine => Urate. Reaction R02103 or R02107. No gene is listed for this step.

Adenine ribonucleotide biosynthesis, IMP => ADP,ATP (module M00049, partly present):
1. IMP => N6-(1,2-Dicarboxyethyl)-AMP. Reaction R01135. No gene is listed for this step.
2. N6-(1,2-Dicarboxyethyl)-AMP => AMP. Reaction R01083. No gene is listed for this step.
3. AMP <=> ADP. ATP + AMP <=> 2 ADP (R00127, EC 2.7.4.3). Catalysed by adenylate kinase: B712_0584.
4. ADP <=> ATP. ATP + NDP <=> ADP + Nucleoside triphosphate (R00331, EC 2.7.4.6). Catalysed by nucleoside-diphosphate kinase: ndk.

Guanine ribonucleotide degradation, GMP => Urate (module M00959, partly present):
1. GMP => Guanosine. GMP + H2O <=> Guanosine + Orthophosphate (R01227, EC 3.1.3.5). Catalysed by 5'/3'-nucleotidase: surE.
2. Guanosine <=> Guanine. Guanosine + Orthophosphate <=> Guanine + alpha-D-Ribose 1-phosphate (R02147, EC 2.4.2.1). Catalysed by purine-nucleoside/S-methyl-5'-thioadenosine phosphorylase / adenosine deaminase: B712_0461.
3. Guanine => Xanthine. Reaction R01676. No gene is listed for this step.
4. Xanthine => Urate. Reaction R02103 or R02107. No gene is listed for this step.

Further reactions:
AMP => Adenine. AMP + H2O <=> Adenine + D-Ribose 5-phosphate (R00182, EC 3.2.2.4). Catalysed by AMP nucleosidase: B712_0932.
dGMP => Deoxyguanosine. dGMP + H2O <=> Deoxyguanosine + Orthophosphate (R01968, EC 3.1.3.5). Catalysed by 5'/3'-nucleotidase: surE.
dGMP <=> dGDP. ATP + dGMP <=> ADP + dGDP (R02090, EC 2.7.4.8). Catalysed by guanylate kinase: gmk.
UMP => Uridine. UMP + H2O <=> Uridine + Orthophosphate (R00963, EC 3.1.3.5). Catalysed by 5'/3'-nucleotidase: surE.
CMP => Cytidine. CMP + H2O <=> Cytidine + Orthophosphate (R00511, EC 3.1.3.5). Catalysed by 5'/3'-nucleotidase: surE.
CMP <=> CDP. ATP + CMP <=> ADP + CDP (R00512, EC 2.7.4.25). Catalysed by CMP/dCMP kinase: cmk (B712_0197).
dUMP => dUDP. ATP + dUMP <=> ADP + dUDP (R02098, EC 2.7.4.9). Catalysed by dTMP kinase: tmk.
dUMP => Deoxyuridine. dUMP + H2O <=> Deoxyuridine + Orthophosphate (R02102, EC 3.1.3.5). Catalysed by 5'/3'-nucleotidase: surE.
dCMP => Deoxycytidine. dCMP + H2O <=> Deoxycytidine + Orthophosphate (R01664, EC 3.1.3.5). Catalysed by 5'/3'-nucleotidase: surE.
dCMP <=> dCDP. ATP + dCMP <=> ADP + dCDP (R01665, EC 2.7.4.25). Catalysed by CMP/dCMP kinase: cmk.
dCTP => dUTP. dCTP + H2O <=> dUTP + Ammonia (R02325, EC 3.5.4.13). Catalysed by dCTP deaminase: dcd (B712_0441).
dTMP => Thymidine. dTMP + H2O <=> Thymidine + Orthophosphate (R01569, EC 3.1.3.5). Catalysed by 5'/3'-nucleotidase: surE.
dTTP => dTMP. dTTP + H2O <=> dTMP + Diphosphate (R11323, EC 3.6.1.-). Catalysed by nucleoside triphosphate pyrophosphatase: maf (B712_0348).
Adenosine <=> Adenine. Adenosine + Orthophosphate <=> Adenine + alpha-D-Ribose 1-phosphate (R01561, EC 2.4.2.1). Catalysed by purine-nucleoside/S-methyl-5'-thioadenosine phosphorylase / adenosine deaminase: B712_0461.
Xanthosine 5'-phosphate => Xanthosine. Xanthosine 5'-phosphate + H2O <=> Xanthosine + Orthophosphate (R02719, EC 3.1.3.5). Catalysed by 5'/3'-nucleotidase: surE.
UTP => UMP. UTP + H2O <=> UMP + Diphosphate (R00662, EC 3.6.1.-). Catalysed by nucleoside triphosphate pyrophosphatase: maf.
CTP => CMP. CTP + H2O <=> CMP + Diphosphate (R00515, EC 3.6.1.-). Catalysed by nucleoside triphosphate pyrophosphatase: maf.
XTP => Xanthosine 5'-phosphate. XTP + H2O <=> Xanthosine 5'-phosphate + Diphosphate (R02720, EC 3.6.1.66). Catalysed by XTP/dITP diphosphohydrolase: rdgB (B712_1054).
dIDP <=> dITP. ATP + dIDP <=> ADP + dITP (R03530, EC 2.7.4.6). Catalysed by nucleoside-diphosphate kinase: ndk.
dITP => 2'-Deoxyinosine 5'-phosphate. dITP + H2O <=> 2'-Deoxyinosine 5'-phosphate + Diphosphate (R03531, EC 3.6.1.66). Catalysed by XTP/dITP diphosphohydrolase: rdgB.
2'-Deoxyinosine 5'-phosphate => Deoxyinosine. 2'-Deoxyinosine 5'-phosphate + H2O <=> Deoxyinosine + Orthophosphate (R12958, EC 3.1.3.5). Catalysed by 5'/3'-nucleotidase: surE.
IDP <=> ITP. ATP + IDP <=> ADP + ITP (R00722, EC 2.7.4.6). Catalysed by nucleoside-diphosphate kinase: ndk.
dAMP <=> dADP. ATP + dAMP <=> ADP + dADP (R01547, EC 2.7.4.3). Catalysed by adenylate kinase: B712_0584.
dAMP => Deoxyadenosine. dAMP + H2O <=> Deoxyadenosine + Orthophosphate (R02088, EC 3.1.3.5). Catalysed by 5'/3'-nucleotidase: surE.

Modules complete in this genome:
Guanine ribonucleotide biosynthesis, IMP => GDP,GTP (M00050)
Pyrimidine ribonucleotide biosynthesis, UMP => UDP/UTP,CDP/CTP (M00052)
Deoxyribonucleotide biosynthesis, ADP/GDP/CDP/UDP => dATP/dGTP/dCTP/dUTP (M00053)
